Path2Models BMID000000141760: Methane metabolism
Organism: Escherichia coli (strain ATCC 8739 / DSM 1576 / Crooks)
30 reactions and 89 genes.
The model assigns no subsystems; reactions are grouped by the KEGG pathway of their KEGG reaction, so a group may be only a fragment of its pathway. Arrows are two-way because the pipeline did not curate directions.

reaction | equation | compartment | EC | gene rule | PMID
MNXR2184_i: D-fructose-1,6-bisphosphate D-glyceraldehyde-3-phosphate-lyase (glycerone-phosphate-forming) | D-fructofuranose 1,6-bisphosphate(4-) <=> D-glyceraldehyde 3-phosphate + glycerone phosphate | intracellular | 4.1.2.13 | EcolC_0785 or EcolC_1550 or MetaCyc_GI3G_995_MONOMER or MetaCyc_GI3G_572_MONOMER or MetaCyc_GI3G_799_MONOMER or MetaCyc_GI3G_1588_MONOMER or MetaCyc_GI3G_1589_MONOMER or MetaCyc_GI3G_1638_MONOMER or MetaCyc_GI3G_1902_MONOMER or MetaCyc_GI3G_2187_MONOMER or MetaCyc_GI3G_4085_MONOMER | -
MNXR1537_i: ATP:glycerone phosphotransferase | H(+) + ADP + glycerone phosphate <=> ATP + glycerone | intracellular | 2.7.1.29 | EcolC_2426 or EcolC_2427 or MetaCyc_GI3G_2480_MONOMER or MetaCyc_GI3G_2481_MONOMER or MetaCyc_GI3G_2479_MONOMER | -
MNXR39694_i: ATP:D-fructose-6-phosphate 1-phosphotransferase | H(+) + D-fructofuranose 1,6-bisphosphate(4-) + ADP <=> ATP + beta-D-fructofuranose 6-phosphate(2-) | intracellular | 2.7.1.11 | EcolC_1909 or EcolC_4102 or EcolC_3779 or EcolC_4093 or MetaCyc_GI3G_1952_MONOMER or MetaCyc_GI3G_4203_MONOMER | -
MNXR39683_i: D-Fructose-1,6-bisphosphate 1-phosphohydrolase | H2O + D-fructofuranose 1,6-bisphosphate(4-) <=> beta-D-fructofuranose 6-phosphate(2-) + phosphate | intracellular | 3.1.3.11 | EcolC_3779 or EcolC_4093 or EcolC_1909 or EcolC_4102 or MetaCyc_GI3G_3864_MONOMER or MetaCyc_GI3G_4194_MONOMER | -
MNXR36673_i: D-arabino-hex-3-ulose-6-phosphate isomerase | beta-D-fructofuranose 6-phosphate(2-) <=> D-arabino-hex-3-ulose 6-phosphate(2-) | intracellular | 5.3.1.27 | EcolC_1650 | -
MNXR32268_i: 3-Phosphoserine:2-oxoglutarate aminotransferase | 2-oxoglutarate + O-phospho-L-serine <=> 3-phospho-hydroxypyruvate + L-glutamate | intracellular | 2.6.1.52 | EcolC_2689 or MetaCyc_GI3G_2744_MONOMER | -
MNXR4184_i: 3-Phospho-D-glycerate:NAD+ 2-oxidoreductase | H(+) + NADH(2-) + 3-phospho-hydroxypyruvate <=> 3-phospho-D-glycerate + NAD(+) | intracellular | 1.1.1.95 | EcolC_0797 or MetaCyc_GI3G_811_MONOMER | -
MNXR4195_i: 2-Phospho-D-glycerate 2,3-phosphomutase | 3-phospho-D-glycerate <=> 2-phospho-D-glycerate | intracellular | 5.4.2.1, 5.4.2.4 | EcolC_0096 or EcolC_2907 or EcolC_3661 or MetaCyc_GI3G_1435_MONOMER or MetaCyc_GI3G_3743_MONOMER or MetaCyc_GI3G_97_MONOMER or MetaCyc_GI3G_2963_MONOMER | -
MNXR1898_i: 2-phospho-D-glycerate hydro-lyase (phosphoenolpyruvate-forming) | H2O + phosphoenolpyruvate <=> 2-phospho-D-glycerate | intracellular | 4.2.1.11 | EcolC_0933 or MetaCyc_GI3G_954_MONOMER | -
MNXR2757_i: ATP:(R)-glycerate 2-phosphotransferase | H(+) + 2-phospho-D-glycerate + ADP <=> D-glycerate + ATP | intracellular | 2.7.1.165, 2.7.1.31 | MetaCyc_GI3G_587_MONOMER | -
MNXR2769_i: D-Glycerate:NAD+ 2-oxidoreductase | H(+) + NADH(2-) + 3-hydroxypyruvate <=> D-glycerate + NAD(+) | intracellular | 1.1.1.26, 1.1.1.29, 1.1.1.79, 1.1.1.81 | EcolC_2566 | -
MNXR3464_i: (S)-malate:NAD+ oxidoreductase | H(+) + NADH(2-) + oxaloacetate <=> NAD(+) + (S)-malate | intracellular | 1.1.1.299, 1.1.1.37, 1.1.1.38 | EcolC_0470 or MetaCyc_GI3G_1200_MONOMER | -
MNXR2200_i: Formate:NAD+ oxidoreductase | formate + NAD(+) <=> NADH(2-) + CO(2) | intracellular | 1.2.1.2 | EcolC_2181 or EcolC_2182 or EcolC_2183 or EcolC_3948 or EcolC_4123 or EcolC_4125 or EcolC_4126 or MetaCyc_GI3G_1013_MONOMER or MetaCyc_GI3G_2228_MONOMER or MetaCyc_GI3G_4038_MONOMER or MetaCyc_GI3G_4225_MONOMER or MetaCyc_GI3G_2229_MONOMER or MetaCyc_GI3G_4224_MONOMER | -
MNXR4381_i: phosphate:oxaloacetate carboxy-lyase (adding phosphate;phosphoenolpyruvate-forming) | H(+) + oxaloacetate + phosphate <=> CO(2) + H2O + phosphoenolpyruvate | intracellular | 4.1.1.31 | EcolC_4060 or EcolC_0310 | -
MNXR56605_i: pyruvate:ferredoxin 2-oxidoreductase (CoA-acetylating) | H(+) + CO(2) + reduced ferredoxin + acetyl-CoA(4-) <=> CoA + oxidized ferredoxin + pyruvate | intracellular | 1.2.7.-, 1.2.7.1 | EcolC_0584 or EcolC_2693 or EcolC_2821 or EcolC_3543 or EcolC_3544 or EcolC_3545 or EcolC_4065 or EcolC_2278 | -
MNXR4414_i: ATP:pyruvate,water phosphotransferase | H2O + pyruvate + ATP <=> 2 H(+) + AMP + phosphoenolpyruvate + phosphate | intracellular | 2.7.9.2 | EcolC_1929 or EcolC_1778 or EcolC_1955 or MetaCyc_GI3G_1971_MONOMER | -
MNXR6148_i: formate:NADP+ oxidoreductase | formate + NADP(+) <=> CO(2) + NADPH | intracellular | 1.2.1.2, 1.2.1.43 | EcolC_2181 or EcolC_2182 or EcolC_2183 or EcolC_3948 or EcolC_4123 or EcolC_4125 or EcolC_4126 or MetaCyc_GI3G_2228_MONOMER or MetaCyc_GI3G_4038_MONOMER or MetaCyc_GI3G_4225_MONOMER | -
MNXR2062_i: S-(hydroxymethyl)glutathione dehydrogenase | H(+) + NADH(2-) + S-formylglutathionate(1-) <=> S-(hydroxymethyl)glutathione(1-) + NAD(+) | intracellular | 1.-.-.-, 1.1.1.284 | EcolC_3269 | -
MNXR2064_i: S-(hydroxymethyl)glutathione synthase | formaldehyde + glutathione <=> S-(hydroxymethyl)glutathione(1-) | intracellular | 4.4.1.22 | - | -
MNXR640_i: methanol:NAD+ oxidoreductase | H(+) + NADH(2-) + formaldehyde <=> methanol + NAD(+) | intracellular | 1.1.1.244 | EcolC_1900 or EcolC_4073 | -
MNXR10335_i: Methanol:oxygen oxidereductase | hydrogen peroxide + formaldehyde <=> methanol + dioxygen | intracellular | 1.1.3.13 | EcolC_1900 or EcolC_4073 | -
MNXR14745_i: methanol:ferricytochrome-c oxidoreductase | 2 H(+) + 2 ferrocytochrome c + formaldehyde <=> methanol + 2 ferricytochrome c | intracellular | 1.1.2.7 | EcolC_1900 or EcolC_4073 | -
MNXR4486_i: O-phospho-L-serine phosphohydrolase | H2O + O-phospho-L-serine <=> L-serine + phosphate | intracellular | 3.1.3.2, 3.1.3.26, 3.1.3.3, 3.1.3.8 | EcolC_3668 or MetaCyc_GI3G_3750_MONOMER | -
MNXR2619_i: 5,10-Methylenetetrahydrofolate:glycine hydroxymethyltransferase | (6R)-5,10-methylenetetrahydrofolate + H2O + glycine <=> L-serine + (6S)-5,6,7,8-tetrahydrofolate | intracellular | 2.1.2.1 | EcolC_1126 or EcolC_0804 or MetaCyc_GI3G_1157_MONOMER | -
MNXR18595_i: 5,10-methylenetetrahydromethanopterin:glycine hydroxymethyltransferase | H2O + glycine + 5,10-methylenetetrahydromethanopterin(3-) <=> L-serine + 5,6,7,8-tetrahydromethanopterin(3-) | intracellular | 2.1.2.-, 2.1.2.1 | EcolC_1126 | -
MNXR5465_i: L-Serine:glyoxylate aminotransferase | L-serine + glyoxylate <=> glycine + 3-hydroxypyruvate | intracellular | 2.6.1.45 | EcolC_1126 | -
MNXR4502_i: acetyl-CoA:phosphate acetyltransferase | CoA + acetyl phosphate(2-) <=> acetyl-CoA(4-) + phosphate | intracellular | 2.3.1.8 | EcolC_1355 or EcolC_1219 or MetaCyc_GI3G_1250_MONOMER or MetaCyc_GI3G_1393_MONOMER | -
MNXR453_i: Acetate:CoA ligase (AMP-forming) | diphosphate(3-) + AMP + acetyl-CoA(4-) <=> CoA + acetate + ATP | intracellular | 6.2.1.1 | EcolC_3958 or MetaCyc_GI3G_4048_MONOMER | -
MNXR390_i: ATP:acetate phosphotransferase | acetyl phosphate(2-) + ADP <=> acetate + ATP | intracellular | 2.7.2.1, 2.7.2.15 | EcolC_1356 or MetaCyc_GI3G_595_MONOMER or MetaCyc_GI3G_1394_MONOMER | -
MNXR4826_i: S-Formylglutathione hydrolase | H2O + S-formylglutathionate(1-) <=> H(+) + formate + glutathione | intracellular | 3.1.2.12 | EcolC_1494 or EcolC_3270 or MetaCyc_GI3G_3342_MONOMER | -